One subsystem of 2702.95 (emmamglass/bacterialvaginosis_interactions), a genome-scale metabolic model of Gardnerella vaginalis: 8 reactions and 7 genes.
The model file names no subsystems; reactions are grouped by the subsystem or pathway that their identifiers have in BiGG, VMH, KEGG or MetaCyc, so a group may be only a fragment of its pathway.
Gene identifiers with a prefix, such as brg:A4249_14295, appear to be sequence matches in KEGG and can belong to other species.

reaction | equation | compartment | EC | gene rule | PMID
Undecaprenyl-diphosphate phosphohydrolase | Bactoprenyl diphosphate + H2O => Phosphate + 2 H+ + Undecaprenylphosphate | cytosol | 3.6.1.27 | brg:A4249_14295 or avc:NCTC10951_01946 | -
Udpmurac(Oyl-L-Ala-D-Gamma-Glu-L-Lys-D-Ala-D-Ala):Undecaprenyl-Phosphate Phospho-N-Acetylmuramoyl-Pentapeptide-Transferase | UDPMurAc(oyl-L-Ala-D-gamma-Glu-L-Lys-D-Ala-D-Ala) + Undecaprenylphosphate <=> MurAc(oyl-L-Ala-D-gamma-Glu-L-Lys-D-Ala-D-Ala)-diphospho- undecaprenol + UMP | cytosol | 2.7.8.13 | sij:SCIP_0877 | -
Udp-N-Acetylmuramoyl-L-Alanyl-Gamma-D-Glutamyl-Meso-2,6-Diaminopimeloyl-D-Alanyl-D-Alanine:Undecaprenyl-Phosphate Phospho-N-Acetylmuramoyl-Pentapeptide-Transferase | Undecaprenylphosphate + UDP-N-acetylmuramoyl-L-alanyl-D-glutamyl-6-carboxy-L-lysyl-D-alanyl- D-alanine <=> UMP + Undecaprenyl-diphospho-N-acetylmuramoyl-L-alanyl-D-glutamyl-meso-2-6-diaminopimeloyl-D-alanyl-D-alanine | cytosol | 2.7.8.13 | sij:SCIP_0877 | -
Udp-N-Acetyl-D-Glucosamine:Undecaprenyl-Diphospho-N-Acetylmuramoyl-L-Alanyl-Gamma-D-Glutamyl-Meso-2,6-Diaminopimeloyl-D-Alanyl-D-Alanine 4-Beta-N-Acetylglucosaminlytransferase | Undecaprenyl-diphospho-N-acetylmuramoyl-L-alanyl-D-glutamyl-meso-2-6-diaminopimeloyl-D-alanyl-D-alanine + UDP-N-acetylglucosamine <=> Undecaprenyl-diphospho-N-acetylmuramoyl--N-acetylglucosamine-L-ala-D-glu-meso-2-6-diaminopimeloyl-D-ala-D-ala + UDP | cytosol | 2.4.1.227 | lxy:O159_16300 or btp:D805_0613 | -
Udp-N-Acetyl-D-Glucosamine:N-Acetyl-Alpha-D-Muramyl(Oyl-L-Ala-Gamma-D-Glu-L-Lys-D-Ala-D-Ala)-Diphosphoundecaprenol 4-Beta-N-Acetylglucosaminlytransferase | MurAc(oyl-L-Ala-D-gamma-Glu-L-Lys-D-Ala-D-Ala)-diphospho- undecaprenol + UDP-N-acetylglucosamine <=> Undecaprenyl-diphospho-N-acetylmuramoyl-(N-acetylglucosamine)-L-alanyl-gamma-D-glutamyl-L-lysyl-D-alanyl-D-alanine + UDP | cytosol | 2.4.1.227 | lxy:O159_16300 or btp:D805_0613 | -
Udp-N-Acetylmuramoyl-L-Alanyl-D-Glutamyl-L-Lysine:Alanyl-D-Alanine Ligase (Adp-Forming) | UDP-N-acetylmuramoyl-L-alanyl-D-glutamyl-L-lysine + ATP + Ala-Ala <=> UDP-N-acetylmuramoyl-L-alanyl-D-glutamyl-L-lysyl-D-alanyl-D-alanine + ADP + Phosphate + H+ | cytosol | 6.3.2.10 | pdo:PSDT_0634 or slac:SKTS_14590 | -
UDP-N-acetylmuramoyl-L-alanyl-D-glutamate:L-lysine ligase | ATP + L-Lysine + UDP-N-acetylmuramoyl-L-alanyl-D-glutamate => UDP-N-acetylmuramoyl-L-alanyl-gamma-D-glutamyl-L-lysine + ADP + Phosphate + H+ | cytosol | 6.3.2.7 | - | -
UDP-N-acetylmuramoyl-L-alanyl-D-glutamyl-L-lysine:alanyl-D-alanine | ATP + Ala-Ala + UDP-N-acetylmuramoyl-L-alanyl-gamma-D-glutamyl-L-lysine => UDPMurAc(oyl-L-Ala-D-gamma-Glu-L-Lys-D-Ala-D-Ala) + ADP + Phosphate + H+ | cytosol | 6.3.2.10 | - | -

Genes: lxy:O159_16300, btp:D805_0613, brg:A4249_14295, avc:NCTC10951_01946, pdo:PSDT_0634, slac:SKTS_14590, sij:SCIP_0877

Subsystem: Peptidoglycan biosynthesis